A KEGG organism pathway
Organism: Brucella suis bv. 2 Bs143CITA (Prokaryotes > Bacteria > Alphaproteobacteria > Brucella)
Derived from the reference map by orthology, which does not show that the pathway is active here.

[Genes]
- BSSP1_I1639: 7-alpha-hydroxysteroid dehydrogenase [K00076; EC 1.1.1.159]
- BSSP1_I1640: 7-alpha-hydroxysteroid dehydrogenase [K00076; EC 1.1.1.159]
- BSSP1_I1486: Choloylglycine hydrolase [K01442; EC 3.5.1.24]

Name of this pathway: Secondary bile acid biosynthesis - Brucella suis bv. 2 Bs143CITA
KEGG pathway bsui00121
Class: Metabolism > Lipid metabolism
